Reactions with no subsystem in Bacteroides sp 3 2 5
Subsystem of AGORA2 Bacteroides sp 3 2 5, a genome-scale metabolic model of Bacteroides sp 3 2 5, version 2.01. It holds 13 reactions and 4 genes.

reaction | equation | compartment | EC | gene rule | PMID
ATP synthase (four protons for one ATP), periplasmatic | ADP [cytosol] + 4 H+ [periplasm] + phosphate [cytosol] -> ATP [cytosol] + H2O [cytosol] + 3 H+ [cytosol] | several | - | - | -
cytochrome oxidase bd (ubiquinol-8: 2 protons), periplasmatic | 2 H+ [cytosol] + 0.5 O2 [cytosol] + Ubiquinol-8 [cytosol] -> H2O [cytosol] + 2 H+ [periplasm] + Ubiquinone-8 [cytosol] | several | - | - | -
hydrogen:ferredoxin oxidoreductase | Reduced ferredoxin -> Oxidized ferredoxin + Hydrogen | cytosol | 1.12.7.2 | - | -
hydrogenase (ubiquinone-8: 2 protons), periplasmatic | Hydrogen [cytosol] + 2 H+ [cytosol] + Ubiquinone-8 [cytosol] -> 2 H+ [periplasm] + Ubiquinol-8 [cytosol] | several | - | - | -
NADH dehydrogenase (ubiquinone-8 ) | H+ + NADH + Ubiquinone-8 -> NAD+ + Ubiquinol-8 | cytosol | 1.6.5.3 | 457392.3.peg.101 or 457392.3.peg.596 | -
NADH dehydrogenase (ubiquinone-8 & 3.5 protons), periplasmatic | 4.5 H+ [cytosol] + NADH [cytosol] + Ubiquinone-8 [cytosol] -> 3.5 H+ [periplasm] + NAD+ [cytosol] + Ubiquinol-8 [cytosol] | several | - | - | -
NADH dehydrogenase (demethylmenaquinone-8 & 0 protons) | 2-Demethylmenaquinone 8 + H+ + NADH -> 2-Demethylmenaquinol 8 + NAD+ | cytosol | 1.6.5.3 | 457392.3.peg.101 or 457392.3.peg.596 | -
Ammonia-forming cytochrome c nitrite reductase, periplasmic (Ubiquinol), periplasmatic | 2 H+ [periplasm] + Nitrite [periplasm] + 3 Ubiquinol-8 [cytosol] -> 2 H2O [periplasm] + Ammonium [periplasm] + 3 Ubiquinone-8 [cytosol] | several | - | - | -
Cytochrome c nitrite reductase | 6 Ferricytochrome c + 2 H2O + Ammonium <-> 6 Ferrocytochrome C + 8 H+ + Nitrite | cytosol | 1.7.2.2 | 457392.3.peg.737 or 457392.3.peg.747 | -
biomass525 | 0.0078094 acyl carrier protein + 0.092476 Peptidoglycan polymer (n subunits) + 0.50006 L-alanine + 0.0078094 S-Adenosyl-L-methionine + 0.28827 L-arginine + 0.23468 L-asparagine + 0.23468 L-aspartate + 40.1701 ATP + 0.0078094 calcium(2+) + 0.0078094 Chloride + 0.0078094 CoA + 0.0078094 Co2+ + 0.025039 core oligosaccharide lipid A + 0.12988 CTP + 0.0078094 Cu2+ + 0.08898 L-cysteine + 0.011747 dATP + 0.011747 dCTP + 0.011747 dGTP + DNA replication + 0.02504 dTDP-L-rhamnose + 0.011747 dTTP + 0.0078094 FAD + 0.0078094 Fe2+ + 0.0078094 Fe3+ + 0.25601 L-glutamine + 0.25601 L-glutamate + 0.5958 Glycine + 0.2091 GTP + 34.7965 H2O + 0.092623 L-histidine + 0.28255 L-isoleucine + 0.0078094 potassium + 0.02504 KDO(2)-lipid IV(A) with laurate + 0.43866 L-leucine + 0.33355 L-lysine + 0.14934 L-methionine + 0.0078094 magnesium + 0.0078094 Mn2+ + 0.0078094 NAD+ + 0.0078094 NADP+ + 0.18056 L-phenylalanine + 0.21543 L-proline + Protein biosynthesis + 0.0078094 Pyridoxal 5-phosphate + 0.0078094 Riboflavin + RNA transcription + 0.2097 L-serine + 0.0078094 sulfate + 0.24665 L-threonine + 0.055157 L-tryptophan + 0.13425 L-tyrosine + 0.092476 Undecaprenyl diphosphate + 0.14027 UTP + 0.4116 L-valine + 0.0078094 Zinc -> 0.092476 Peptidoglycan polymer (n-1 subunits) + 40 ADP + 0.0078094 apoprotein + Produced biomass + 40 H+ + 39.9922 phosphate + 0.6024 Diphosphate | cytosol | - | - | -
cytochrome oxidase bd (menaquinol-8: 2 protons), periplasmatic | 2 H+ [cytosol] + Menaquinol 8 [cytosol] + 0.5 O2 [cytosol] -> H2O [cytosol] + 2 H+ [periplasm] + Menaquinone 8 [cytosol] | several | - | - | -
NADH dehydrogenase (menaquinone-8 & 0 protons) | H+ + Menaquinone 8 + NADH -> Menaquinol 8 + NAD+ | cytosol | 1.6.5.3 | 457392.3.peg.101 or 457392.3.peg.596 | -
Ammonia-forming cytochrome c nitrite reductase, periplasmic (Menaquinol), periplasmatic | 2 H+ [periplasm] + 3 Menaquinol 8 [cytosol] + Nitrite [periplasm] -> 2 H2O [periplasm] + 3 Menaquinone 8 [cytosol] + Ammonium [periplasm] | several | - | - | -

Genes: 457392.3.peg.101, 457392.3.peg.596, 457392.3.peg.737, 457392.3.peg.747